One subsystem of AGORA2 Blautia torques ERR2221100, a genome-scale metabolic model of Blautia torques ERR2221100, version 2.01: 178 reactions and 20 genes (part 1 of 2).

1. 14-methyl-hexa-decanoyl-ACP[acyl-carrier-protein] transferase, EC 2.3.1.180
   14-methyl-hexa-decanoyl-ACP + CoA <-> acyl carrier protein + fa12coa,Anteiso-C17:0 CoA Anteisoheptadecanoyl-CoA  (cytosol)
   Genes: ERR2221100.contigs.RAST.CDS.1321

2. 2-methylbutanoyl-CoA[acyl-carrier-protein] transferase, EC 2.3.1.180
   2-methylbutanoyl-CoA(4-) + acyl carrier protein <-> 2-methylbutanoyl-ACP,2-methylbutyryl-ACP + CoA  (cytosol)
   Genes: ERR2221100.contigs.RAST.CDS.1321

3. 12-methyl-tetra-decanoyl-ACP[acyl-carrier-protein] transferase, EC 2.3.1.180
   12-methyl-tetra-decanoyl-ACP + CoA <-> acyl carrier protein + fa4coa,Anteiso-C15:0 CoA Anteisopentadecanoyl-CoA  (cytosol)
   Genes: ERR2221100.contigs.RAST.CDS.1321

4. 2-methylpropionyl-CoA[acyl-carrier-protein] transferase, EC 2.3.1.180
   acyl carrier protein + isobutyryl-CoA(4-) <-> 2-methylpropionyl-ACP,isobutyryl-ACP + CoA  (cytosol)
   Genes: ERR2221100.contigs.RAST.CDS.1321

5. 14-methyl-pentadecanoyl-ACP[acyl-carrier-protein] transferase, EC 2.3.1.180
   14-methyl-pentadecanoyl-ACP + CoA <-> acyl carrier protein + fa6coa,Iso-C16:0 CoA Isohexadecanoyl-CoA  (cytosol)
   Genes: ERR2221100.contigs.RAST.CDS.1321

6. 15-methyl-hexa-decanoyl-ACP[acyl-carrier-protein] transferase, EC 2.3.1.180
   15-methyl-hexa-decanoyl-ACP + CoA <-> acyl carrier protein + fa11coa, Iso-C17:0 CoA Isoheptadecanoyl-CoA  (cytosol)
   Genes: ERR2221100.contigs.RAST.CDS.1321

7. 13-methyl-tetra-decanoyl-ACP[acyl-carrier-protein] transferase, EC 2.3.1.180
   13-methyl-tetra-decanoyl-ACP + CoA <-> acyl carrier protein + fa3coa,Iso-C15:0 CoA Isopentadecanoyl-CoA  (cytosol)
   Genes: ERR2221100.contigs.RAST.CDS.1321

8. 12-methyl-tridecanoyl-ACP[acyl-carrier-protein] transferase, EC 2.3.1.180
   12-methyl-tridecanoyl-ACP + CoA <-> acyl carrier protein + fa1coa,Iso-C14:0 CoA Isotetradecanoyl-CoA  (cytosol)
   Genes: ERR2221100.contigs.RAST.CDS.1321

9. 3-methylbutanoyl-CoA[acyl-carrier-protein] transferase, EC 2.3.1.180
   acyl carrier protein + Isovaleryl-CoA <-> 3-methylbutanoyl-ACP,isovaleryl-ACP + CoA  (cytosol)
   Genes: ERR2221100.contigs.RAST.CDS.1321

10. hexadecanoyl-ACP[acyl-carrier-protein] transferase, EC 2.3.1.180
   CoA + Palmitoyl-ACP (n-C16:0ACP) <-> acyl carrier protein + Palmitoyl-CoA (n-C16:0CoA)  (cytosol)
   Genes: ERR2221100.contigs.RAST.CDS.1321

11. stearyl-ACP[acyl-carrier-protein] transferase, EC 2.3.1.180
   CoA + Octadecanoyl-ACP (n-C18:0ACP) <-> acyl carrier protein + Stearoyl-CoA (n-C18:0CoA)  (cytosol)
   Genes: ERR2221100.contigs.RAST.CDS.1321

12. tetradecanoyl-ACP[acyl-carrier-protein] transferase, EC 2.3.1.180
   CoA + Myristoyl-ACP (n-C14:0ACP) <-> acyl carrier protein + Tetradecanoyl-CoA (n-C14:0CoA)  (cytosol)
   Genes: ERR2221100.contigs.RAST.CDS.1321

13. myristoyl-1-acylglycerol-3-phosphate O-acyltransferase, EC 2.3.1.51
   1-tetradecanoyl-sn-glycerol 3-phosphate + Tetradecanoyl-CoA (n-C14:0CoA) -> CoA + 1,2-ditetradecanoyl-sn-glycerol 3-phosphate  (cytosol)
   Genes: ERR2221100.contigs.RAST.CDS.1925 or ERR2221100.contigs.RAST.CDS.1424

14. CDP-diacylglycerol synthetase (n-C14:0), EC 2.7.7.41
   CTP + H+ + 1,2-ditetradecanoyl-sn-glycerol 3-phosphate -> CDP-1,2-ditetradecanoylglycerol + Diphosphate  (cytosol)
   Genes: ERR2221100.contigs.RAST.CDS.234

15. Phosphatidylglycerol synthase (n-C14:0), EC 2.7.8.5
   CDP-1,2-ditetradecanoylglycerol + Glycerol 3-phosphate -> CMP + H+ + Phosphatidylglycerophosphate (ditetradecanoyl, n-C14:0)  (cytosol)
   Genes: ERR2221100.contigs.RAST.CDS.1726 or ERR2221100.contigs.RAST.CDS.2490

16. phosphatidylglycerol phosphate phosphatase (n-C14:0), EC 3.1.3.27
   H2O + Phosphatidylglycerophosphate (ditetradecanoyl, n-C14:0) -> Phosphatidylglycerol (ditetradecanoyl, n-C14:0) + phosphate  (cytosol)
   Genes: ERR2221100.contigs.RAST.CDS.1150

17. myristoyl-cardiolipin synthase, EC 2.7.8.-
   2 Phosphatidylglycerol (ditetradecanoyl, n-C14:0) <-> cardiolipin (tetratetradecanoyl, n-C14:0) + Glycerol  (cytosol)
   Genes: ERR2221100.contigs.RAST.CDS.980 or ERR2221100.contigs.RAST.CDS.1733 or ERR2221100.contigs.RAST.CDS.2178

18. palmitoyl-cardiolipin synthase, EC 2.7.8.-
   2 Phosphatidylglycerol (dihexadecanoyl, n-C16:0) <-> cardiolipin (tetrahexadecanoyl, n-C16:0) + Glycerol  (cytosol)
   Genes: ERR2221100.contigs.RAST.CDS.2178 or ERR2221100.contigs.RAST.CDS.1733 or ERR2221100.contigs.RAST.CDS.980

19. stearoyl-cardiolipin synthase, EC 2.7.8.-
   2 Phosphatidylglycerol (dioctadecanoyl, n-C18:0) <-> cardiolipin (tetraoctadecanoyl, n-C18:0) + Glycerol  (cytosol)
   Genes: ERR2221100.contigs.RAST.CDS.980 or ERR2221100.contigs.RAST.CDS.2178 or ERR2221100.contigs.RAST.CDS.1733

20. anteisopentadecanoyl-cardiolipin synthase, EC 2.7.8.-
   2 Phosphatidylglycerol (12-methyl-tetradecanoyl, anteiso-C15) <-> cardiolipin (12-methyl-tetradecanoyl, anteiso-C15) + Glycerol  (cytosol)
   Genes: ERR2221100.contigs.RAST.CDS.1733 or ERR2221100.contigs.RAST.CDS.2178 or ERR2221100.contigs.RAST.CDS.980

21. anteisoheptadecanoyl-cardiolipin synthase, EC 2.7.8.-
   2 Phosphatidylglycerol (14-methyl-hexadecanoyl, anteiso-C17) <-> cardiolipin (14-methyl-hexadecanoyl, anteiso-C17) + Glycerol  (cytosol)
   Genes: ERR2221100.contigs.RAST.CDS.980 or ERR2221100.contigs.RAST.CDS.1733 or ERR2221100.contigs.RAST.CDS.2178

22. isotetradecanoyl-cardiolipin synthase, EC 2.7.8.-
   2 Phosphatidylglycerol (12-methyltridecanoyl, iso-C14) <-> cardiolipin (12-methyl-tridecanoyl, iso-C14) + Glycerol  (cytosol)
   Genes: ERR2221100.contigs.RAST.CDS.980 or ERR2221100.contigs.RAST.CDS.1733 or ERR2221100.contigs.RAST.CDS.2178

23. isopentadecanoyl-cardiolipin synthase, EC 2.7.8.-
   2 Phosphatidylglycerol (13-methyltetradecanoyl, iso-C15) <-> cardiolipin (13-methyl-tetradecanoyl, iso-C15) + Glycerol  (cytosol)
   Genes: ERR2221100.contigs.RAST.CDS.1733 or ERR2221100.contigs.RAST.CDS.2178 or ERR2221100.contigs.RAST.CDS.980

24. isohexadecanoyl-cardiolipin synthase, EC 2.7.8.-
   2 Phosphatidylglycerol (14-methylpentadecanoyl, iso-C16) <-> cardiolipin (14-methyl-pentadecanoyl, iso-C16) + Glycerol  (cytosol)
   Genes: ERR2221100.contigs.RAST.CDS.980 or ERR2221100.contigs.RAST.CDS.2178 or ERR2221100.contigs.RAST.CDS.1733

25. isoheptadecanoyl-cardiolipin synthase, EC 2.7.8.-
   2 Phosphatidylglycerol (15-methyl-hexadecanoyl, iso-C17) <-> cardiolipin (15-methyl-hexadecanoyl, iso-C17) + Glycerol  (cytosol)
   Genes: ERR2221100.contigs.RAST.CDS.980 or ERR2221100.contigs.RAST.CDS.2178 or ERR2221100.contigs.RAST.CDS.1733

26. Glycerol dehydrogenase, EC 1.1.1.6
   Glycerol + NAD+ -> glycerone + H+ + NADH  (cytosol)
   Genes: ERR2221100.contigs.RAST.CDS.2498

27. Glycerol Kinase, EC 2.7.1.30
   ATP + Glycerol -> ADP + Glycerol 3-phosphate + H+  (cytosol)
   Genes: ERR2221100.contigs.RAST.CDS.1387

28. glycerol-3-phosphate acyltransferase (C12:0), EC 2.3.1.15
   Dodecanoyl-ACP (n-C12:0ACP) + Glycerol 3-phosphate -> 1-acyl-sn-glycerol 3-phosphate(2-) + acyl carrier protein  (cytosol)
   Genes: ERR2221100.contigs.RAST.CDS.1595 and ERR2221100.contigs.RAST.CDS.2255

29. 1-tetradecanoyl-sn-glycerol 3-phosphate O-acyltransferase (n-C12:0), EC 2.3.1.51
   1-acyl-sn-glycerol 3-phosphate(2-) + Dodecanoyl-ACP (n-C12:0ACP) -> acyl carrier protein + 1,2-didodecanoyl-sn-glycerol 3-phosphate  (cytosol)
   Genes: ERR2221100.contigs.RAST.CDS.1925 or ERR2221100.contigs.RAST.CDS.1424

30. CDP-diacylglycerol synthetase (n-C12:0), EC 2.7.7.41
   CTP + H+ + 1,2-didodecanoyl-sn-glycerol 3-phosphate -> CDP-1,2-didodecanoylglycerol + Diphosphate  (cytosol)
   Genes: ERR2221100.contigs.RAST.CDS.234

31. Phosphatidylglycerol synthase (n-C12:0), EC 2.7.8.5
   CDP-1,2-didodecanoylglycerol + Glycerol 3-phosphate -> CMP + H+ + Phosphatidylglycerophosphate (didodecanoyl, n-C12:0)  (cytosol)
   Genes: ERR2221100.contigs.RAST.CDS.2490 or ERR2221100.contigs.RAST.CDS.1726

32. phosphatidylglycerol phosphate phosphatase (n-C14:0), EC 3.1.3.27
   H2O + Phosphatidylglycerophosphate (didodecanoyl, n-C12:0) -> Phosphatidylglycerol (didodecanoyl, n-C12:0) + phosphate  (cytosol)
   Genes: ERR2221100.contigs.RAST.CDS.1150

33. Phosphatidylserine syntase (n-C12:0), EC 2.7.8.8
   CDP-1,2-didodecanoylglycerol + L-serine -> CMP + H+ + phosphatidylserine (didodecanoyl, n-C12:0)  (cytosol)
   Genes: ERR2221100.contigs.RAST.CDS.83

34. Phosphatidylserine decarboxylase (n-C12:0), EC 4.1.1.65
   H+ + phosphatidylserine (didodecanoyl, n-C12:0) -> CO2 + phosphatidylethanolamine (didodecanoyl, n-C12:0)  (cytosol)
   Genes: ERR2221100.contigs.RAST.CDS.82

35. Lysophospholipase L1 (2-acylglycerophosphotidate, n-C12:0), EC 3.1.1.5
   1-acyl-sn-glycerol 3-phosphate(2-) + H2O -> laurate + Glycerol 3-phosphate + H+  (cytosol)
   Genes: ERR2221100.contigs.RAST.CDS.658

36. glycerol-3-phosphate acyltransferase (C14:0), EC 2.3.1.15
   Glycerol 3-phosphate + Myristoyl-ACP (n-C14:0ACP) -> 1-tetradecanoyl-sn-glycerol 3-phosphate + acyl carrier protein  (cytosol)
   Genes: ERR2221100.contigs.RAST.CDS.1595 and ERR2221100.contigs.RAST.CDS.2255

37. 1-tetradecanoyl-sn-glycerol 3-phosphate O-acyltransferase (n-C14:0), EC 2.3.1.51
   1-tetradecanoyl-sn-glycerol 3-phosphate + Myristoyl-ACP (n-C14:0ACP) -> acyl carrier protein + 1,2-ditetradecanoyl-sn-glycerol 3-phosphate  (cytosol)
   Genes: ERR2221100.contigs.RAST.CDS.1925 or ERR2221100.contigs.RAST.CDS.1424

38. Lysophospholipase L1 (2-acylglycerophosphotidate, n-C14:0), EC 3.1.1.5
   1-tetradecanoyl-sn-glycerol 3-phosphate + H2O -> Glycerol 3-phosphate + H+ + tetradecanoate (n-C14:0)  (cytosol)
   Genes: ERR2221100.contigs.RAST.CDS.658

39. glycerol-3-phosphate acyltransferase (C14:1), EC 2.3.1.15
   Glycerol 3-phosphate + cis-tetradec-7-enoyl-[acyl-carrier protein] (n-C14:1) -> 1-tetradec-7-enoyl-sn-glycerol 3-phosphate + acyl carrier protein  (cytosol)
   Genes: ERR2221100.contigs.RAST.CDS.1595 and ERR2221100.contigs.RAST.CDS.2255

40. 1-tetradec-7-enoyl-sn-glycerol 3-phosphate O-acyltransferase (n-C14:1), EC 2.3.1.51
   1-tetradec-7-enoyl-sn-glycerol 3-phosphate + cis-tetradec-7-enoyl-[acyl-carrier protein] (n-C14:1) -> acyl carrier protein + 1,2-ditetradec-7-enoyl-sn-glycerol 3-phosphate  (cytosol)
   Genes: ERR2221100.contigs.RAST.CDS.1424 or ERR2221100.contigs.RAST.CDS.1925

41. CDP-diacylglycerol synthetase (n-C14:1), EC 2.7.7.41
   CTP + H+ + 1,2-ditetradec-7-enoyl-sn-glycerol 3-phosphate -> CDP-1,2-ditetradec-7-enoylglycerol + Diphosphate  (cytosol)
   Genes: ERR2221100.contigs.RAST.CDS.234

42. Phosphatidylglycerol synthase (n-C14:1), EC 2.7.8.5
   CDP-1,2-ditetradec-7-enoylglycerol + Glycerol 3-phosphate -> CMP + H+ + Phosphatidylglycerophosphate (ditetradec-7-enoyl, n-C14:1)  (cytosol)
   Genes: ERR2221100.contigs.RAST.CDS.2490 or ERR2221100.contigs.RAST.CDS.1726

43. phosphatidylglycerol phosphate phosphatase (n-C14:1), EC 3.1.3.27
   H2O + Phosphatidylglycerophosphate (ditetradec-7-enoyl, n-C14:1) -> Phosphatidylglycerol (ditetradec-7-enoyl, n-C14:1) + phosphate  (cytosol)
   Genes: ERR2221100.contigs.RAST.CDS.1150

44. Phosphatidylserine syntase (n-C14:1), EC 2.7.8.8
   CDP-1,2-ditetradec-7-enoylglycerol + L-serine -> CMP + H+ + phosphatidylserine (ditetradec-7-enoyl, n-C14:1)  (cytosol)
   Genes: ERR2221100.contigs.RAST.CDS.83

45. Phosphatidylserine decarboxylase (n-C14:1), EC 4.1.1.65
   H+ + phosphatidylserine (ditetradec-7-enoyl, n-C14:1) -> CO2 + phosphatidylethanolamine (ditetradec-7-enoyl, n-C14:1)  (cytosol)
   Genes: ERR2221100.contigs.RAST.CDS.82

46. Lysophospholipase L1 (2-acylglycerophosphotidate, n-C14:1), EC 3.1.1.5
   1-tetradec-7-enoyl-sn-glycerol 3-phosphate + H2O -> Glycerol 3-phosphate + H+ + tetradecenoate (n-C14:1)  (cytosol)
   Genes: ERR2221100.contigs.RAST.CDS.658

47. glycerol-3-phosphate acyltransferase (C16:0), EC 2.3.1.15
   Glycerol 3-phosphate + Palmitoyl-ACP (n-C16:0ACP) -> 1-hexadecanoyl-sn-glycerol 3-phosphate + acyl carrier protein  (cytosol)
   Genes: ERR2221100.contigs.RAST.CDS.1595 and ERR2221100.contigs.RAST.CDS.2255

48. palmitoyl-1-acylglycerol-3-phosphate O-acyltransferase, EC 2.3.1.51
   1-hexadecanoyl-sn-glycerol 3-phosphate + Palmitoyl-CoA (n-C16:0CoA) -> CoA + 1,2-dihexadecanoyl-sn-glycerol 3-phosphate  (cytosol)
   Genes: ERR2221100.contigs.RAST.CDS.1925 or ERR2221100.contigs.RAST.CDS.1424

49. CDP-diacylglycerol synthetase (n-C16:0), EC 2.7.7.41
   CTP + H+ + 1,2-dihexadecanoyl-sn-glycerol 3-phosphate -> CDP-1,2-dihexadecanoylglycerol + Diphosphate  (cytosol)
   Genes: ERR2221100.contigs.RAST.CDS.234

50. Phosphatidylglycerol synthase (n-C16:0), EC 2.7.8.5
   CDP-1,2-dihexadecanoylglycerol + Glycerol 3-phosphate -> CMP + H+ + Phosphatidylglycerophosphate (dihexadecanoyl, n-C16:0)  (cytosol)
   Genes: ERR2221100.contigs.RAST.CDS.2490 or ERR2221100.contigs.RAST.CDS.1726

51. phosphatidylglycerol phosphate phosphatase (n-C16:0), EC 3.1.3.27
   H2O + Phosphatidylglycerophosphate (dihexadecanoyl, n-C16:0) -> Phosphatidylglycerol (dihexadecanoyl, n-C16:0) + phosphate  (cytosol)
   Genes: ERR2221100.contigs.RAST.CDS.1150

52. Phosphatidylserine syntase (n-C16:0), EC 2.7.8.8
   CDP-1,2-dihexadecanoylglycerol + L-serine -> CMP + H+ + phosphatidylserine (dihexadecanoyl, n-C16:0)  (cytosol)
   Genes: ERR2221100.contigs.RAST.CDS.83

53. Phosphatidylserine decarboxylase (n-C16:0), EC 4.1.1.65
   H+ + phosphatidylserine (dihexadecanoyl, n-C16:0) -> CO2 + phosphatidylethanolamine (dihexadecanoyl, n-C16:0)  (cytosol)
   Genes: ERR2221100.contigs.RAST.CDS.82

54. 1-hexadecanoyl-sn-glycerol 3-phosphate O-acyltransferase (n-C16:0), EC 2.3.1.51
   1-hexadecanoyl-sn-glycerol 3-phosphate + Palmitoyl-ACP (n-C16:0ACP) -> acyl carrier protein + 1,2-dihexadecanoyl-sn-glycerol 3-phosphate  (cytosol)
   Genes: ERR2221100.contigs.RAST.CDS.1424 or ERR2221100.contigs.RAST.CDS.1925

55. Lysophospholipase L1 (2-acylglycerophosphotidate, n-C16:0), EC 3.1.1.5
   1-hexadecanoyl-sn-glycerol 3-phosphate + H2O -> Glycerol 3-phosphate + H+ + Hexadecanoate (n-C16:0)  (cytosol)
   Genes: ERR2221100.contigs.RAST.CDS.658

56. glycerol-3-phosphate acyltransferase (C16:1), EC 2.3.1.15
   Glycerol 3-phosphate + cis-hexadec-9-enoyl-[acyl-carrier protein] (n-C16:1) -> 1-hexadec-9-enoyl-sn-glycerol 3-phosphate + acyl carrier protein  (cytosol)
   Genes: ERR2221100.contigs.RAST.CDS.1595 and ERR2221100.contigs.RAST.CDS.2255

57. 1-hexadec-7-enoyl-sn-glycerol 3-phosphate O-acyltransferase (n-C16:1), EC 2.3.1.51
   1-hexadec-9-enoyl-sn-glycerol 3-phosphate + cis-hexadec-9-enoyl-[acyl-carrier protein] (n-C16:1) -> acyl carrier protein + 1,2-dihexadec-9-enoyl-sn-glycerol 3-phosphate  (cytosol)
   Genes: ERR2221100.contigs.RAST.CDS.1424 or ERR2221100.contigs.RAST.CDS.1925

58. CDP-diacylglycerol synthetase (n-C16:1), EC 2.7.7.41
   CTP + H+ + 1,2-dihexadec-9-enoyl-sn-glycerol 3-phosphate -> CDP-1,2-dihexadec-9-enoylglycerol + Diphosphate  (cytosol)
   Genes: ERR2221100.contigs.RAST.CDS.234

59. Phosphatidylglycerol synthase (n-C16:1), EC 2.7.8.5
   CDP-1,2-dihexadec-9-enoylglycerol + Glycerol 3-phosphate -> CMP + H+ + Phosphatidylglycerophosphate (dihexadec-9-enoyl, n-C16:1)  (cytosol)
   Genes: ERR2221100.contigs.RAST.CDS.2490 or ERR2221100.contigs.RAST.CDS.1726

60. phosphatidylglycerol phosphate phosphatase (n-C16:1), EC 3.1.3.27
   H2O + Phosphatidylglycerophosphate (dihexadec-9-enoyl, n-C16:1) -> Phosphatidylglycerol (dihexadec-9-enoyl, n-C16:1) + phosphate  (cytosol)
   Genes: ERR2221100.contigs.RAST.CDS.1150

61. Phosphatidylserine syntase (n-C16:1), EC 2.7.8.8
   CDP-1,2-dihexadec-9-enoylglycerol + L-serine -> CMP + H+ + phosphatidylserine (dihexadec-9-enoyl, n-C16:1)  (cytosol)
   Genes: ERR2221100.contigs.RAST.CDS.83

62. Phosphatidylserine decarboxylase (n-C16:1), EC 4.1.1.65
   H+ + phosphatidylserine (dihexadec-9-enoyl, n-C16:1) -> CO2 + phosphatidylethanolamine (dihexadec-9enoyl, n-C16:1)  (cytosol)
   Genes: ERR2221100.contigs.RAST.CDS.82

63. Lysophospholipase L1 (2-acylglycerophosphotidate, n-C16:1), EC 3.1.1.5
   1-hexadec-9-enoyl-sn-glycerol 3-phosphate + H2O -> Glycerol 3-phosphate + H+ + Hexadecenoate (n-C16:1)  (cytosol)
   Genes: ERR2221100.contigs.RAST.CDS.658

64. glycerol-3-phosphate acyltransferase (C18:0), EC 2.3.1.15
   Glycerol 3-phosphate + Octadecanoyl-ACP (n-C18:0ACP) -> 1-octadecanoyl-sn-glycerol 3-phosphate + acyl carrier protein  (cytosol)
   Genes: ERR2221100.contigs.RAST.CDS.1595 and ERR2221100.contigs.RAST.CDS.2255

65. stearoyl-1-acylglycerol-3-phosphate O-acyltransferase, EC 2.3.1.51
   1-octadecanoyl-sn-glycerol 3-phosphate + Stearoyl-CoA (n-C18:0CoA) -> CoA + 1,2-dioctadecanoyl-sn-glycerol 3-phosphate  (cytosol)
   Genes: ERR2221100.contigs.RAST.CDS.1424 or ERR2221100.contigs.RAST.CDS.1925

66. CDP-diacylglycerol synthetase (n-C18:0), EC 2.7.7.41
   CTP + H+ + 1,2-dioctadecanoyl-sn-glycerol 3-phosphate -> CDP-1,2-dioctadecanoylglycerol + Diphosphate  (cytosol)
   Genes: ERR2221100.contigs.RAST.CDS.234

67. Phosphatidylglycerol synthase (n-C18:0), EC 2.7.8.5
   CDP-1,2-dioctadecanoylglycerol + Glycerol 3-phosphate -> CMP + H+ + Phosphatidylglycerophosphate (dioctadecanoyl, n-C18:0)  (cytosol)
   Genes: ERR2221100.contigs.RAST.CDS.2490 or ERR2221100.contigs.RAST.CDS.1726

68. phosphatidylglycerol phosphate phosphatase (n-C18:0), EC 3.1.3.27
   H2O + Phosphatidylglycerophosphate (dioctadecanoyl, n-C18:0) -> Phosphatidylglycerol (dioctadecanoyl, n-C18:0) + phosphate  (cytosol)
   Genes: ERR2221100.contigs.RAST.CDS.1150

69. Phosphatidylserine syntase (n-C18:0), EC 2.7.8.8
   CDP-1,2-dioctadecanoylglycerol + L-serine -> CMP + H+ + phosphatidylserine (dioctadecanoyl, n-C18:0)  (cytosol)
   Genes: ERR2221100.contigs.RAST.CDS.83

70. Phosphatidylserine decarboxylase (n-C18:0), EC 4.1.1.65
   H+ + phosphatidylserine (dioctadecanoyl, n-C18:0) -> CO2 + phosphatidylethanolamine (dioctadecanoyl, n-C18:0)  (cytosol)
   Genes: ERR2221100.contigs.RAST.CDS.82

71. 1-octadecanoyl-sn-glycerol 3-phosphate O-acyltransferase (n-C18:0), EC 2.3.1.51
   1-octadecanoyl-sn-glycerol 3-phosphate + Octadecanoyl-ACP (n-C18:0ACP) -> acyl carrier protein + 1,2-dioctadecanoyl-sn-glycerol 3-phosphate  (cytosol)
   Genes: ERR2221100.contigs.RAST.CDS.1925 or ERR2221100.contigs.RAST.CDS.1424

72. Lysophospholipase L1 (2-acylglycerophosphotidate, n-C18:0), EC 3.1.1.5
   1-octadecanoyl-sn-glycerol 3-phosphate + H2O -> Glycerol 3-phosphate + H+ + octadecanoate (n-C18:0)  (cytosol)
   Genes: ERR2221100.contigs.RAST.CDS.658

73. glycerol-3-phosphate acyltransferase (C18:1), EC 2.3.1.15
   Glycerol 3-phosphate + cis-octadec-11-enoyl-[acyl-carrier protein] (n-C18:1) -> 1-octadec-11-enoyl-sn-glycerol 3-phosphate + acyl carrier protein  (cytosol)
   Genes: ERR2221100.contigs.RAST.CDS.1595 and ERR2221100.contigs.RAST.CDS.2255

74. 1-octadec-7-enoyl-sn-glycerol 3-phosphate O-acyltransferase (n-C18:1), EC 2.3.1.51
   1-octadec-11-enoyl-sn-glycerol 3-phosphate + cis-octadec-11-enoyl-[acyl-carrier protein] (n-C18:1) -> acyl carrier protein + 1,2-dioctadec-11-enoyl-sn-glycerol 3-phosphate  (cytosol)
   Genes: ERR2221100.contigs.RAST.CDS.1925 or ERR2221100.contigs.RAST.CDS.1424

75. CDP-diacylglycerol synthetase (n-C18:1), EC 2.7.7.41
   CTP + H+ + 1,2-dioctadec-11-enoyl-sn-glycerol 3-phosphate -> CDP-1,2-dioctadec-11-enoylglycerol + Diphosphate  (cytosol)
   Genes: ERR2221100.contigs.RAST.CDS.234

76. Phosphatidylglycerol synthase (n-C18:1), EC 2.7.8.5
   CDP-1,2-dioctadec-11-enoylglycerol + Glycerol 3-phosphate -> CMP + H+ + Phosphatidylglycerophosphate (dioctadec-11-enoyl, n-C18:1)  (cytosol)
   Genes: ERR2221100.contigs.RAST.CDS.2490 or ERR2221100.contigs.RAST.CDS.1726

77. phosphatidylglycerol phosphate phosphatase (n-C18:1), EC 3.1.3.27
   H2O + Phosphatidylglycerophosphate (dioctadec-11-enoyl, n-C18:1) -> Phosphatidylglycerol (dioctadec-11-enoyl, n-C18:1) + phosphate  (cytosol)
   Genes: ERR2221100.contigs.RAST.CDS.1150

78. Phosphatidylserine syntase (n-C18:1), EC 2.7.8.8
   CDP-1,2-dioctadec-11-enoylglycerol + L-serine -> CMP + H+ + phosphatidylserine (dioctadec-11-enoyl, n-C18:1)  (cytosol)
   Genes: ERR2221100.contigs.RAST.CDS.83

79. Phosphatidylserine decarboxylase (n-C18:1), EC 4.1.1.65
   H+ + phosphatidylserine (dioctadec-11-enoyl, n-C18:1) -> CO2 + phosphatidylethanolamine (dioctadec-11-enoyl, n-C18:1)  (cytosol)
   Genes: ERR2221100.contigs.RAST.CDS.82

80. Lysophospholipase L1 (2-acylglycerophosphotidate, n-C18:1), EC 3.1.1.5
   1-octadec-11-enoyl-sn-glycerol 3-phosphate + H2O -> Glycerol 3-phosphate + H+ + octadecenoate (n-C18:1)  (cytosol)
   Genes: ERR2221100.contigs.RAST.CDS.658

81. anteisopentadecanoyl-glycerol-3-phosphate O-acyltransferase, EC 2.3.1.15
   fa4coa,Anteiso-C15:0 CoA Anteisopentadecanoyl-CoA + Glycerol 3-phosphate + H+ -> 1-anteisopentadecanoyl-sn-glycerol 3-phosphate (12-methyl-tetradecanoyl, anteiso-C15) + CoA  (cytosol)
   Genes: ERR2221100.contigs.RAST.CDS.2255 and ERR2221100.contigs.RAST.CDS.1595

82. anteisopentadecanoyl-1-acylglycerol-3-phosphate O-acyltransferase, EC 2.3.1.51
   1-anteisopentadecanoyl-sn-glycerol 3-phosphate (12-methyl-tetradecanoyl, anteiso-C15) + fa4coa,Anteiso-C15:0 CoA Anteisopentadecanoyl-CoA -> CoA + H+ + 1,2-dianteisopentadecanoyl-sn-glycerol 3-phosphate (12-methyl-tetradecanoyl, anteiso-C15)  (cytosol)
   Genes: ERR2221100.contigs.RAST.CDS.1925 or ERR2221100.contigs.RAST.CDS.1424

83. anteisopentadecanoyl-phosphatidate cytidylyltransferase, EC 2.7.7.41
   CTP + H+ + 1,2-dianteisopentadecanoyl-sn-glycerol 3-phosphate (12-methyl-tetradecanoyl, anteiso-C15) -> CDP-1,2-dianteisopentadecanoylglycerol (12-methyl-tetradecanoyl, anteiso-C15) + Diphosphate  (cytosol)
   Genes: ERR2221100.contigs.RAST.CDS.234

84. anteisopentadecanoyl-CDPdiacylglycerolsn-glycerol-3-phosphate 3-phosphatidyltransferase, EC 2.7.8.5
   CDP-1,2-dianteisopentadecanoylglycerol (12-methyl-tetradecanoyl, anteiso-C15) + Glycerol 3-phosphate -> CMP + H+ + Phosphatidylglycerophosphate (12-methyl-tetradecanoyl, anteiso-C15)  (cytosol)
   Genes: ERR2221100.contigs.RAST.CDS.1726 or ERR2221100.contigs.RAST.CDS.2490

85. anteisopentadecanoyl-Phosphatidylglycerophosphate phosphohydrolase, EC 3.1.3.27
   H2O + Phosphatidylglycerophosphate (12-methyl-tetradecanoyl, anteiso-C15) -> Phosphatidylglycerol (12-methyl-tetradecanoyl, anteiso-C15) + phosphate  (cytosol)
   Genes: ERR2221100.contigs.RAST.CDS.1150

86. anteisopentadecanoyl-CDPdiacylglycerol-serine O-phosphatidyltransferase, EC 2.7.8.8
   CDP-1,2-dianteisopentadecanoylglycerol (12-methyl-tetradecanoyl, anteiso-C15) + L-serine -> CMP + H+ + Phosphatidylserine (12-methyl-tetradecanoyl, anteiso-C15)  (cytosol)
   Genes: ERR2221100.contigs.RAST.CDS.83

87. anteisopentadecanoyl-phosphatidylserine decarboxylase, EC 4.1.1.65
   H+ + Phosphatidylserine (12-methyl-tetradecanoyl, anteiso-C15) -> CO2 + Phosphatidylethanolamine (12-methyl-tetradecanoyl, anteiso-C15)  (cytosol)
   Genes: ERR2221100.contigs.RAST.CDS.82

88. anteisoheptadecanoyl-glycerol-3-phosphate O-acyltransferase, EC 2.3.1.15
   fa12coa,Anteiso-C17:0 CoA Anteisoheptadecanoyl-CoA + Glycerol 3-phosphate -> 1-anteisoheptadecanoyl-sn-glycerol 3-phosphate (14-methyl-hexadecanoyl, anteiso-C17) + CoA  (cytosol)
   Genes: ERR2221100.contigs.RAST.CDS.1595 and ERR2221100.contigs.RAST.CDS.2255

89. anteisoheptadecanoyl-1-acylglycerol-3-phosphate O-acyltransferase, EC 2.3.1.51
   1-anteisoheptadecanoyl-sn-glycerol 3-phosphate (14-methyl-hexadecanoyl, anteiso-C17) + fa12coa,Anteiso-C17:0 CoA Anteisoheptadecanoyl-CoA -> CoA + 1,2-dianteisoheptadecanoyl-sn-glycerol 3-phosphate (14-methyl-hexadecanoyl, anteiso-C17)  (cytosol)
   Genes: ERR2221100.contigs.RAST.CDS.1424 or ERR2221100.contigs.RAST.CDS.1925

90. anteisoheptadecanoyl-phosphatidate cytidylyltransferase, EC 2.7.7.41
   CTP + H+ + 1,2-dianteisoheptadecanoyl-sn-glycerol 3-phosphate (14-methyl-hexadecanoyl, anteiso-C17) -> CDP-1,2-dianteisoheptadecanoylglycerol (14-methyl-hexadecanoyl, anteiso-C17) + Diphosphate  (cytosol)
   Genes: ERR2221100.contigs.RAST.CDS.234

Subsystem: Glycerophospholipid metabolism